# Cardiolipin Biosynthesis CL(14:1(11Z)/15:0/16:1(9Z)/23:1(11Z)) (SMP0008906, PW009764)

Organism: Saccharomyces cerevisiae
Category: Metabolite Pathway / Metabolic

## Reactions
1. Hydrogen Ion + Glycerone phosphate + NADPH => NADP + Glycerol 3-phosphate
2. (2E)-Hexadecenoyl-CoA + Glycerol 3-phosphate => Coenzyme A + 1-palmitoylglycerol 3-phosphate; catalysed by Glycerol-3-phosphate O-acyltransferase (GPT2, SCT1)
3. Palmityl-CoA + 1-palmitoylglycerol 3-phosphate => Coenzyme A + PA(14:1(11Z)/15:0); catalysed by oleoyl-CoA: lysophosphatidate acyltransferase (LOA1, ALE1, TGL4, SLC1, TGL5)
4. Transport: PA(14:1(11Z)/15:0) [Mitochondrial Outer Membrane] => PA(14:1(11Z)/15:0) [Inner Membrane]; transporter: Ups1/Mdm35p heterodimer (UPS1, MDM35)
5. Transport: PA(14:1(11Z)/15:0) [Endoplasmic Reticulum] => PA(14:1(11Z)/15:0) [Mitochondrial Outer Membrane]; transporter: ERMES COMPLEX (MMM1, MDM12, MDM10, MDM34)
6. Cytidine triphosphate + Hydrogen Ion + PA(14:1(11Z)/15:0) => CDP-DG(14:1(11Z)/15:0) + Pyrophosphate; catalysed by Phosphatidate cytidylyltransferase (CDS1, TAM41); EC 2.7.7.41
7. CDP-DG(14:1(11Z)/15:0) + Glycerol 3-phosphate => Cytidine monophosphate + PGP(16:0/16:0) + Hydrogen Ion; catalysed by CDP-diacylglycerol--glycerol-3-phosphate 3-phosphatidyltransferase (PGS1); EC 2.7.8.5
8. Water + PGP(16:0/16:0) => PG(16:0/16:0) + Phosphate; catalysed by Phosphatidylglycerophosphatase GEP4, mitochondrial (GEP4); EC 3.1.3.27
9. PG(16:0/16:0) + CDP-DG(16:1(9Z)/23:1(11Z)) => Cytidine monophosphate + CL(14:1(11Z)/15:0/16:1(9Z)/23:1(11Z)) + Hydrogen Ion; catalysed by Cardiolipin synthase (CMP-forming) (CRD1); EC 2.7.8.41
10. CL(14:1(11Z)/15:0/16:1(9Z)/23:1(11Z)) => CL(14:1(11Z)/15:0/16:1(9Z)/23:1(11Z)) (the change is not specified)
11. CL(14:1(11Z)/15:0/16:1(9Z)/23:1(11Z)) => 1-MLCL(0:0/16:0/16:0/16:0); catalysed by lipase Cldp1 (CENPK1137D_3078)
12. 1-MLCL(0:0/16:0/16:0/16:0) => 2-MLCL(16:0/16:0/16:0/0:0)
13. 2-MLCL(16:0/16:0/16:0/0:0) => 2-MLCL(16:0/16:0/16:0/0:0) (the change is not specified)
14. 2-MLCL(16:0/16:0/16:0/0:0) => CL(14:1(11Z)/15:0/16:1(9Z)/23:1(11Z)); catalysed by transacylase Taz1p (CENPK1137D_1833)

## Proteins
Glycerol-3-phosphate O-acyltransferase 2 (GPT2, P36148); Glycerol-3-phosphate O-acyltransferase 1 (SCT1, P32784); acyl-CoA:lyso-phospholipid acyltransferase (ALE1, Q08548); Probable 1-acyl-sn-glycerol-3-phosphate acyltransferase (SLC1, P33333); Lipase 4 (TGL4, P36165); Lysophosphatidic acid:oleoyl-CoA acyltransferase 1 (LOA1, Q06508); Lipase 5 (TGL5, Q12043); CDP-diacylglycerol--glycerol-3-phosphate 3-phosphatidyltransferase (PGS1, P25578); Phosphatidate cytidylyltransferase, mitochondrial (TAM41, P53230); Phosphatidylglycerophosphatase GEP4, mitochondrial (GEP4, P38812); Protein UPS1, mitochondrial (UPS1, Q05776); Mitochondrial distribution and morphology protein 34 (MDM34, P53083); Phosphatidate cytidylyltransferase (CDS1, P38221); Mitochondrial distribution and morphology protein 35 (MDM35, O60200); Maintenance of mitochondrial morphology protein 1 (MMM1, P41800); Mitochondrial distribution and morphology protein 10 (MDM10, P18409); Mitochondrial distribution and morphology protein 12 (MDM12, Q92328); Cardiolipin synthase (CMP-forming) (CRD1, Q07560); lipase Cldp1 (CENPK1137D_3078, N1P9W4); transacylase Taz1p (CENPK1137D_1833, N1NWI7)

## Metabolites
(2E)-Hexadecenoyl-CoA; 1-MLCL(0:0/16:0/16:0/16:0); 1-palmitoylglycerol 3-phosphate; 2-MLCL(16:0/16:0/16:0/0:0); CDP-DG(14:1(11Z)/15:0); CDP-DG(16:1(9Z)/23:1(11Z)); CL(14:1(11Z)/15:0/16:1(9Z)/23:1(11Z)); Coenzyme A; Cytidine monophosphate; Cytidine triphosphate; Glycerol 3-phosphate; Glycerone phosphate; Hydrogen Ion; NADP; NADPH; PA(14:1(11Z)/15:0); PG(16:0/16:0); PGP(16:0/16:0); Palmityl-CoA; Phosphate; Pyrophosphate; Water

## Description
The biosynthesis of cardiolipin (CL) begins in the endoplasmic reticulum. Glycerone phosphate interacts with an NADPH resulting in the release of NADP and glycerol 3-phosphate. Glycerol 3-phosphate reacts with glycerol-3-phosphate O-acyltransferase resulting in the release of 1-acyl-sn-glycerol 3-phosphate (lysophosphatidic acid or LysoPA). The resulting compound reacts with an acyl-CoA via lysophosphatidate acyltransferase, resulting in the release of a phosphatidic acid (PA or 1,2-diacyl-sn-glycerol 3-phosphate). Phosphatidic acid is transported to the mitochondrial outer membrane. Once in, it gets transported into the mitochondrial inner membrane. The phosphatidic acid reacts with cytidine triphosphate through a phosphatidate cytidyltransferase resulting in the release of a CDP-diacylglycerol (CDP-DG). The resulting compound reacts with a glycerol 3-phosphate through a CDP-diacylglycerol-glycerol-3-phosphate 3-phosphatidyltransferase resulting in the release of cytidine monophosphate and phosphatidylglycerophosphate (PGP). PGP reacts with phosphatidylglycerophosphatase GEP4 resulting in the release of phosphatidylglycerol (PG). PG reacts with a CDP-DG through a cardiolipin synthase resulting in the release of CL and cytidine monophosphate. Cardiolipin remodelling begins with the removal of an acyl chain to form 1-monolysocardiolipin (1-MLCL) via the lipase Cld1p. This is followed by the enzyme Taz1p transferring an acyl chain from a phospholipid (e.g. phosphatidylcholine) to reform cardiolipin.

## References
PMID 8196651, PMID 7961476, PMID 15210723, PMID 7476212, PMID 8789261, PMID 9169874, PMID 11544256, PMID 8196765, PMID 24374639, PMID 7608137, PMID 1332308, PMID 8972579, PMID 8203164